Nitrobacter_winogradskyi_Nb-255_SEED_model (chaplenf/microBiome-v2.1): Ubiquinone and other terpenoid-quinone biosynthesis
Organism: Nitrobacter winogradskyi
16 reactions and 8 genes.
The model file names no subsystems; reactions are grouped by the subsystem or pathway that their identifiers have in BiGG, VMH, KEGG or MetaCyc, so a group may be only a fragment of its pathway.

reaction | equation | compartment | EC | gene rule | PMID
O-succinylbenzoate-CoA synthase | SHCHC -> H2O + Succinylbenzoate | cytosol | 4.2.1.113 | - | -
O-Succinylbenzoate:CoA ligase (AMP-forming) | ATP + CoA + H+ + Succinylbenzoate -> AMP + PPi + Succinylbenzoyl-CoA | cytosol | 6.2.1.26 | - | -
rxn05024 | H+ + Succinylbenzoyl-CoA -> H2O + (5-L-Glutamyl)-L-amino acid | cytosol | 4.1.3.36 | - | -
rxn05023 | H2O + (5-L-Glutamyl)-L-amino acid -> CoA + H+ + 1-4-Dihydroxy-2-naphthoate | cytosol | 3.1.2.28 | - | -
Chorismate hydroxymutase | Chorismate <-> Isochorismate | cytosol | 5.4.4.2, 5.4.99.6 | - | -
chorismate pyruvate-lyase (4-hydroxybenzoate-forming) | Chorismate -> Pyruvate + 4-Hydroxybenzoate | cytosol | 4.1.3.40 | GAP_FILLING | -
Hydroxybenzoate octaprenyltransferase | 4-Hydroxybenzoate + Farnesylfarnesylgeraniol -> PPi + 3-Octaprenyl-4-hydroxybenzoate | cytosol | 2.5.1.- | peg.2464 | -
Octaprenyl-hydroxybenzoate decarboxylase | H+ + 3-Octaprenyl-4-hydroxybenzoate -> CO2 + 2-Octaprenylphenol | cytosol | 4.1.1.- | INITIAL_GAP_FILLING | -
rxn03394 | NADPH + O2 + H+ + 2-Octaprenylphenol -> H2O + NADP + 2-Octaprenyl-6-hydroxyphenol | cytosol | 1.14.13.- | peg.39 | -
2-octaprenyl-6-hydroxyphenol methylase | S-Adenosyl-L-methionine + 2-Octaprenyl-6-hydroxyphenol <-> S-Adenosyl-homocysteine + H+ + 2-Octaprenyl-6-methoxyphenol | cytosol | 2.1.1.64 | peg.850 | -
3-demethylubiquinone-9 3-o-methyltransferase | S-Adenosyl-L-methionine + 2-Octaprenyl-3-methyl-5-hydroxy-6-methoxy-1,4-benzoquinone <-> S-Adenosyl-homocysteine + Ubiquinone-8 | cytosol | 2.1.1.64 | peg.850 | -
rxn03396 | NADPH + O2 + 2-Octaprenyl-6-methoxyphenol -> H2O + NADP + H+ + 2-Octaprenyl-6-methoxy-1,4-benzoquinone | cytosol | 1.14.13.- | - | -
rxn03397 | S-Adenosyl-L-methionine + 2-Octaprenyl-6-methoxy-1,4-benzoquinone -> S-Adenosyl-homocysteine + H+ + 2-Octaprenyl-3-methyl-6-methoxy-1,4-benzoquinone | cytosol | 2.1.1.- | peg.38 | -
2-Octaprenyl-3-methyl-6-methoxy-1,4-benzoquinone ,NADPH2:oxygen | NADPH + O2 + 2-Octaprenyl-3-methyl-6-methoxy-1,4-benzoquinone -> H2O + NADP + 2-Octaprenyl-3-methyl-5-hydroxy-6-methoxy-1,4-benzoquinone | cytosol | 1.14.13.- | peg.1700 | -
L-Tyrosine:2-oxoglutarate aminotransferase | 2-Oxoglutarate + L-Tyrosine <-> L-Glutamate + p-hydroxyphenylpyruvate | cytosol | 2.6.1.1 | peg.227 | -
rxn04674 | S-Adenosyl-L-methionine + Demethylphylloquinone -> S-Adenosyl-homocysteine + H+ + Vitamin K1 | cytosol | 2.1.1.- | peg.38 | -